A KEGG organism pathway
Organism: Erythrobacter sp. KY5 (Prokaryotes > Bacteria > Alphaproteobacteria > Erythrobacter)
Derived from the reference map by orthology, which does not show that the pathway is active here.

Reaction sequence 1:
Step 1: GTP => (8S)-3',8-Cyclo-7,8-dihydroguanosine 5'-triphosphate. GTP + S-Adenosyl-L-methionine + Reduced acceptor <=> (8S)-3',8-Cyclo-7,8-dihydroguanosine 5'-triphosphate + 5'-Deoxyadenosine + L-Methionine + Acceptor (R09394, EC 4.1.99.22). Catalysed by GTP 3',8-cyclase: moaA (CD351_07230).
Step 2: (8S)-3',8-Cyclo-7,8-dihydroguanosine 5'-triphosphate => Precursor Z. (8S)-3',8-Cyclo-7,8-dihydroguanosine 5'-triphosphate + H2O <=> Precursor Z + Diphosphate (R11372, EC 4.6.1.17). Catalysed by cyclic pyranopterin monophosphate synthase: moaC (CD351_10425).
Step 3: Precursor Z => Molybdopterin. Precursor Z + 2 Thiocarboxy-[sulfur-carrier protein] <=> Molybdopterin + 2 Sulfur-carrier protein (R09395, EC 2.8.1.12). Catalysed by molybdopterin synthase catalytic subunit: CD351_07240.
Step 4: Molybdopterin => Adenylated molybdopterin. ATP + Molybdopterin <=> Diphosphate + Adenylated molybdopterin (R09726, EC 2.7.7.75). Catalysed by molybdopterin adenylyltransferase: moaB (CD351_10820).
Step 5: Adenylated molybdopterin => Molybdoenzyme molybdenum cofactor. Adenylated molybdopterin + Molybdate <=> Molybdoenzyme molybdenum cofactor + AMP + H2O (R09735, EC 2.10.1.1). Catalysed by molybdopterin molybdotransferase: CD351_10430.

Reaction sequence 2 (genes listed for only part of it):
Step 1: GTP => Formamidopyrimidine nucleoside triphosphate. GTP + H2O <=> Formamidopyrimidine nucleoside triphosphate (R00428, EC 3.5.4.16). Catalysed by GTP cyclohydrolase IA: folE (CD351_08860).
Step 2: Formamidopyrimidine nucleoside triphosphate => 2,5-Diaminopyrimidine nucleoside triphosphate. Formamidopyrimidine nucleoside triphosphate + H2O <=> 2,5-Diaminopyrimidine nucleoside triphosphate + Formate (R05046, EC 3.5.4.16). Catalysed by GTP cyclohydrolase IA: folE.
Step 3: 2,5-Diaminopyrimidine nucleoside triphosphate <=> 2,5-Diamino-6-(5'-triphosphoryl-3',4'-trihydroxy-2'-oxopentyl)-amino-4-oxopyrimidine (R05048, EC 3.5.4.16). Catalysed by GTP cyclohydrolase IA: folE.
Step 4: 2,5-Diamino-6-(5'-triphosphoryl-3',4'-trihydroxy-2'-oxopentyl)-amino-4-oxopyrimidine => 7,8-Dihydroneopterin 3'-triphosphate. 7,8-Dihydroneopterin 3'-triphosphate + H2O <=> 2,5-Diamino-6-(5'-triphosphoryl-3',4'-trihydroxy-2'-oxopentyl)-amino-4-oxopyrimidine (R04639, EC 3.5.4.16). Catalysed by GTP cyclohydrolase IA: folE.
Step 5: 7,8-Dihydroneopterin 3'-triphosphate => Dihydroneopterin phosphate. Reaction R04638. No gene is listed for this step.
Step 6: Dihydroneopterin phosphate => 7,8-Dihydroneopterin. Reaction R04621. No gene is listed for this step.
* Alternative to steps 5-6: 7,8-Dihydroneopterin 3'-triphosphate => 7,8-Dihydroneopterin. 7,8-Dihydroneopterin 3'-triphosphate + 3 H2O <=> 7,8-Dihydroneopterin + 3 Orthophosphate (R04620, EC 3.1.3.1). Catalysed by alkaline phosphatase: CD351_03135; alkaline phosphatase D: CD351_02750, CD351_06740.
Step 7: 7,8-Dihydroneopterin => 6-(Hydroxymethyl)-7,8-dihydropterin. Reaction R03504. No gene is listed for this step.
Step 8: 6-(Hydroxymethyl)-7,8-dihydropterin => 6-Hydroxymethyl-7,8-dihydropterin diphosphate. ATP + 6-(Hydroxymethyl)-7,8-dihydropterin <=> AMP + 6-Hydroxymethyl-7,8-dihydropterin diphosphate (R03503, EC 2.7.6.3). Catalysed by 2-amino-4-hydroxy-6-hydroxymethyldihydropteridine diphosphokinase: folK (CD351_04130).
Step 9: From the product of step 7: 6-(Hydroxymethyl)-7,8-dihydropterin => Dihydropteroate. 6-(Hydroxymethyl)-7,8-dihydropterin + 4-Aminobenzoate <=> Dihydropteroate + H2O (R03066, EC 2.5.1.15). Catalysed by dihydropteroate synthase: folP (CD351_06735).
Step 10: From the product of step 8: 6-Hydroxymethyl-7,8-dihydropterin diphosphate => Dihydropteroate. 6-Hydroxymethyl-7,8-dihydropterin diphosphate + 4-Aminobenzoate <=> Diphosphate + Dihydropteroate (R03067, EC 2.5.1.15). Catalysed by dihydropteroate synthase: folP.
Step 11: Dihydropteroate => Dihydrofolate. ATP + Dihydropteroate + L-Glutamate <=> ADP + Orthophosphate + Dihydrofolate (R02237, EC 6.3.2.12, 6.3.2.17). Catalysed by dihydrofolate synthase / folylpolyglutamate synthase: CD351_11510.
Step 12: Dihydrofolate <=> Tetrahydrofolate. Tetrahydrofolate + NAD+ <=> Dihydrofolate + NADH + H+ (R00936, EC 1.5.1.3). Catalysed by dihydrofolate reductase: CD351_01575. Alternatively: Tetrahydrofolate + NADP+ <=> Dihydrofolate + NADPH + H+ (R00939, EC 1.5.1.3). Catalysed by dihydrofolate reductase: CD351_01575.

Reaction sequence 3 (genes listed for only part of it):
Step 1: GTP => Formamidopyrimidine nucleoside triphosphate. Reaction R00428 (folE), as in step 1 of reaction sequence 2.
Step 2: Formamidopyrimidine nucleoside triphosphate => 2,5-Diaminopyrimidine nucleoside triphosphate. Reaction R05046 (folE), as in step 2 of reaction sequence 2.
Step 3: 2,5-Diaminopyrimidine nucleoside triphosphate => 2,5-Diamino-6-(5'-triphosphoryl-3',4'-trihydroxy-2'-oxopentyl)-amino-4-oxopyrimidine. Reaction R05048 (folE), as in step 3 of reaction sequence 2.
Step 4: 2,5-Diamino-6-(5'-triphosphoryl-3',4'-trihydroxy-2'-oxopentyl)-amino-4-oxopyrimidine => 7,8-Dihydroneopterin 3'-triphosphate. Reaction R04639 (folE), as in step 4 of reaction sequence 2.
Step 5: 7,8-Dihydroneopterin 3'-triphosphate => 6-Carboxy-5,6,7,8-tetrahydropterin. Reaction R09959. No gene is listed for this step.
Step 6: 6-Carboxy-5,6,7,8-tetrahydropterin => 7-Carboxy-7-carbaguanine. 6-Carboxy-5,6,7,8-tetrahydropterin <=> 7-Carboxy-7-carbaguanine + Ammonia (R10002, EC 4.3.99.3). Catalysed by 7-carboxy-7-deazaguanine synthase: CD351_05600.
Step 7: 7-Carboxy-7-carbaguanine => 7-Cyano-7-carbaguanine. 2 ATP + Ammonia + 7-Carboxy-7-carbaguanine <=> 2 AMP + 2 Diphosphate + 7-Cyano-7-carbaguanine (R09978, EC 6.3.4.20). Catalysed by 7-cyano-7-deazaguanine synthase: queC (CD351_01240).
Step 8: 7-Cyano-7-carbaguanine => 7-Aminomethyl-7-carbaguanine. 7-Aminomethyl-7-carbaguanine + 2 NADP+ <=> 7-Cyano-7-carbaguanine + 2 NADPH + 2 H+ (R07605, EC 1.7.1.13). Catalysed by 7-cyano-7-deazaguanine reductase: CD351_06255.

Further reactions:
* GTP => 2,5-Diamino-6-(5-phospho-D-ribosylamino)pyrimidin-4(3H)-one. GTP + 4 H2O <=> Formate + 2,5-Diamino-6-(5-phospho-D-ribosylamino)pyrimidin-4(3H)-one + 2 Orthophosphate (R00425, EC 3.5.4.25). Catalysed by GTP cyclohydrolase II: ribA (CD351_03125); 3,4-dihydroxy 2-butanone 4-phosphate synthase / GTP cyclohydrolase II: ribB (CD351_09660).
* Dihydrofolate <=> Folate. Dihydrofolate + NAD+ <=> Folate + NADH + H+ (R02235, EC 1.5.1.3). Catalysed by dihydrofolate reductase: CD351_01575.
* Folate => Tetrahydrofolate. Tetrahydrofolate + 2 NAD+ <=> Folate + 2 NADH + 2 H+ (R00937, EC 1.5.1.3). Catalysed by dihydrofolate reductase: CD351_01575.
* Tetrahydrofolate <=> THF-L-glutamate. ATP + Tetrahydrofolate + L-Glutamate <=> ADP + Orthophosphate + THF-L-glutamate (R00942, EC 6.3.2.17). Catalysed by dihydrofolate synthase / folylpolyglutamate synthase: CD351_11510.
* Folate => Tetrahydrofolate. Tetrahydrofolate + 2 NADP+ <=> Folate + 2 NADPH + 2 H+ (R00940, EC 1.5.1.3). Catalysed by dihydrofolate reductase: CD351_01575.
* Dihydrofolate <=> Folate. Dihydrofolate + NADP+ <=> Folate + NADPH + H+ (R02236, EC 1.5.1.3). Catalysed by dihydrofolate reductase: CD351_01575.
* Tetrahydrobiopterin => 4a-Hydroxytetrahydrobiopterin. L-Phenylalanine + Tetrahydrobiopterin + Oxygen <=> L-Tyrosine + 4a-Hydroxytetrahydrobiopterin (R07211, EC 1.14.16.1). Catalysed by phenylalanine-4-hydroxylase: CD351_03055.
* 4a-Hydroxytetrahydrobiopterin => Dihydrobiopterin. 4a-Hydroxytetrahydrobiopterin <=> Dihydrobiopterin + H2O (R04734, EC 4.2.1.96). Catalysed by 4a-hydroxytetrahydrobiopterin dehydratase: CD351_06025.
* 7,8-Dihydrobiopterin => Tetrahydrobiopterin. Tetrahydrobiopterin + NADP+ <=> 7,8-Dihydrobiopterin + NADPH + H+ (R11765, EC 1.5.1.3). Catalysed by dihydrofolate reductase: CD351_01575.
* Molybdoenzyme molybdenum cofactor => Cytidylyl molybdenum cofactor. Molybdoenzyme molybdenum cofactor + CTP <=> Cytidylyl molybdenum cofactor + Diphosphate (R11582, EC 2.7.7.76). Catalysed by molybdenum cofactor cytidylyltransferase: CD351_14065.
* Chorismate => 4-Amino-4-deoxychorismate. Chorismate + L-Glutamine <=> 4-Amino-4-deoxychorismate + L-Glutamate (R01716, EC 2.6.1.85). Catalysed by para-aminobenzoate synthetase / 4-amino-4-deoxychorismate lyase: pabB (CD351_03160).
* 4-Amino-4-deoxychorismate => 4-Aminobenzoate. 4-Amino-4-deoxychorismate <=> 4-Aminobenzoate + Pyruvate (R05553, EC 4.1.3.38). Catalysed by para-aminobenzoate synthetase / 4-amino-4-deoxychorismate lyase: pabB.
* THF-polyglutamate <=> THF-polyglutamate. ATP + THF-polyglutamate(n) + L-Glutamate <=> ADP + Orthophosphate + THF-polyglutamate(n+1) (R04241, EC 6.3.2.17). Catalysed by dihydrofolate synthase / folylpolyglutamate synthase: CD351_11510.

Compounds on the reference map, across all species:
GTP; Tetrahydrofolate; 5-Phospho-alpha-D-ribose 1-diphosphate; 4-Hydroxybenzoate; Chorismate; Glycolaldehyde; Dihydrobiopterin; Tetrahydrobiopterin; Dihydrofolate; Folate; 4-Aminobenzoate; Sepiapterin; Dihydropteroate; 5,6,7,8-Tetrahydromethanopterin; 6-(Hydroxymethyl)-7,8-dihydropterin; 2,5-Diamino-6-(5-phospho-D-ribosylamino)pyrimidin-4(3H)-one; Pyrimidodiazepine; 7,8-Dihydrobiopterin; THF-polyglutamate; 6-Pyruvoyltetrahydropterin; 6-Lactoyl-5,6,7,8-tetrahydropterin; 6-Hydroxymethyl-7,8-dihydropterin diphosphate; 7,8-Dihydroneopterin; 7,8-Dihydroneopterin 3'-triphosphate; Formamidopyrimidine nucleoside triphosphate; 2,5-Diaminopyrimidine nucleoside triphosphate; Molybdopterin; Dihydroneopterin phosphate; Neopterin; 7,8-Dihydromethanopterin; 2,5-Diamino-6-(5'-triphosphoryl-3',4'-trihydroxy-2'-oxopentyl)-amino-4-oxopyrimidine; Biopterin; THF-L-glutamate; 4-Amino-4-deoxychorismate; 4a-Hydroxytetrahydrobiopterin; 7-Cyano-7-carbaguanine; 7-Aminomethyl-7-carbaguanine; Molybdoenzyme molybdenum cofactor; Precursor Z; Tetrahydrosarcinapterin; Adenylated molybdopterin; Guanylyl molybdenum cofactor; 6-Carboxy-5,6,7,8-tetrahydropterin; 7-Carboxy-7-carbaguanine; L-threo-Tetrahydrobiopterin; 4-(beta-D-Ribofuranosyl)aniline 5'-phosphate; N-[(7,8-Dihydropterin-6-yl)methyl]-4-(beta-D-ribofuranosyl)aniline 5'-phosphate; 7,8-Dihydroneopterin 2'-phosphate; 7,8-Dihydroneopterin 2',3'-cyclic phosphate; 5,6,7,8-Tetrahydromonapterin; 7,8-Dihydromonapterin; 7,8-Dihydroxanthopterin; 7,8-Dihydromonapterin 3'-triphosphate; 4-(beta-D-Ribofuranosyl)phenol 5'-phosphate; (8S)-3',8-Cyclo-7,8-dihydroguanosine 5'-triphosphate; Cytidylyl molybdenum cofactor; Thio-molybdenum cofactor; 6-(1'-Hydroxy-2'-oxopropyl)-tetrahydropterin

Name of this pathway: Folate biosynthesis - Erythrobacter sp. KY5
KEGG pathway erk00790
Class: Metabolism > Metabolism of cofactors and vitamins

Modules complete in this genome:
* Molybdenum cofactor biosynthesis, GTP => molybdenum cofactor (M00880)

Related pathways:
* Purine metabolism; Benzoate degradation; Phenylalanine, tyrosine and tryptophan biosynthesis; One carbon pool by folate; Methane metabolism
